Reactions with no subsystem in Saccharomyces cerevisiae S288C (part 119 of 128)
Subsystem of modelSCE_Glucoseoxidase (edkerk/pcSecYeastSpecies), a genome-scale metabolic model of Saccharomyces cerevisiae S288C. It holds 21269 reactions and 874 genes.

- YKL143W_peptide → YKL143W_folding in the cytoplasm. YKL143W folding into c, no gene assigned.
- YKL143W_folding → YKL143W_misfolding in the cytoplasm. YKL143W Misfolding, no gene assigned.
- YKL143W_misfolding → YKL143W_subunit in the cytoplasm. YKL143W Misfolding, no gene assigned.
- 601 H2O + 601 ATP + YKL143W_subunit → 601 H+ + 601 phosphate + 60 L-glutamate + 10 L-methionine + 24 L-alanine + 20 L-glutamine + 601 ADP + 53 L-aspartate + 20 L-glycine + 22 L-arginine + 26 L-asparagine + 37 L-serine + 7 L-histidine + 19 L-isoleucine + 16 L-proline + 13 L-threonine + L-tryptophan + 16 L-tyrosine + 32 L-leucine + 44 L-lysine + 19 L-phenylalanine + 25 L-valine in the cytoplasm. r_YKL143W_subunit_degradation, no gene assigned.
- YKL145W_peptide → YKL145W_folding in the cytoplasm. YKL145W folding into c, no gene assigned.
- YKL145W_folding → YKL145W_misfolding in the cytoplasm. YKL145W Misfolding, no gene assigned.
- YKL145W_misfolding → YKL145W_subunit in the cytoplasm. YKL145W Misfolding, no gene assigned.
- 607 H2O + 607 ATP + YKL145W_subunit → 607 H+ + 607 phosphate + 38 L-glutamate + 13 L-methionine + 32 L-alanine + 12 L-glutamine + 607 ADP + 40 L-aspartate + 36 L-glycine + 33 L-arginine + 19 L-asparagine + 26 L-serine + 6 L-cysteine + 3 L-histidine + 29 L-isoleucine + 26 L-proline + 26 L-threonine + 3 L-tryptophan + 11 L-tyrosine + 35 L-leucine + 36 L-lysine + 14 L-phenylalanine + 30 L-valine in the cytoplasm. r_YKL145W_subunit_degradation, no gene assigned.
- YKL156W_peptide → YKL156W_folding in the cytoplasm. YKL156W folding into c, no gene assigned.
- YKL156W_folding → YKL156W_misfolding in the cytoplasm. YKL156W Misfolding, no gene assigned.
- YKL156W_misfolding → YKL156W_subunit in the cytoplasm. YKL156W Misfolding, no gene assigned.
- 106 H2O + 106 ATP + YKL156W_subunit → 106 H+ + 106 phosphate + 3 L-glutamate + 2 L-methionine + 6 L-alanine + 3 L-glutamine + 106 ADP + 2 L-aspartate + 5 L-glycine + 4 L-arginine + L-asparagine + 7 L-serine + 5 L-cysteine + 3 L-histidine + 2 L-isoleucine + 4 L-proline + 10 L-threonine + L-tyrosine + 9 L-leucine + 7 L-lysine + 3 L-phenylalanine + 6 L-valine in the cytoplasm. r_YKL156W_subunit_degradation, no gene assigned.
- YKL180W_peptide → YKL180W_folding in the cytoplasm. YKL180W folding into c, no gene assigned.
- YKL180W_folding → YKL180W_misfolding in the cytoplasm. YKL180W Misfolding, no gene assigned.
- YKL180W_misfolding → YKL180W_subunit in the cytoplasm. YKL180W Misfolding, no gene assigned.
- 239 H2O + 239 ATP + YKL180W_subunit → 239 H+ + 239 phosphate + 11 L-glutamate + 2 L-methionine + 28 L-alanine + 12 L-glutamine + 239 ADP + 2 L-aspartate + 10 L-glycine + 19 L-arginine + 8 L-asparagine + 13 L-serine + 4 L-histidine + 8 L-isoleucine + 5 L-proline + 11 L-threonine + 2 L-tryptophan + 6 L-tyrosine + 10 L-leucine + 17 L-lysine + 5 L-phenylalanine + 12 L-valine in the cytoplasm. r_YKL180W_subunit_degradation, no gene assigned.
- YKR057W_peptide → YKR057W_folding in the cytoplasm. YKR057W folding into c, no gene assigned.
- YKR057W_folding → YKR057W_misfolding in the cytoplasm. YKR057W Misfolding, no gene assigned.
- YKR057W_misfolding → YKR057W_subunit in the cytoplasm. YKR057W Misfolding, no gene assigned.
- 113 H2O + 113 ATP + YKR057W_subunit → 113 H+ + 113 phosphate + 6 L-glutamate + 2 L-methionine + 7 L-alanine + 3 L-glutamine + 113 ADP + 7 L-aspartate + 6 L-glycine + 7 L-arginine + 6 L-asparagine + 8 L-serine + L-cysteine + L-histidine + 4 L-isoleucine + 2 L-proline + 2 L-threonine + L-tryptophan + 5 L-tyrosine + 7 L-leucine + 5 L-lysine + 8 L-valine in the cytoplasm. r_YKR057W_subunit_degradation, no gene assigned.
- YLL024C_peptide → YLL024C_translocate_1 in the cytoplasm. YLL024C_Post_translation_PSTA_sec_RAC_complex, no gene assigned.
- H2O + ATP + YLL024C_translocate_1 → H+ + phosphate + ADP + YLL024C_translocate_2 in the cytoplasm. YLL024C_Post_translation_PSTA_sec_Ssa1_Ydj1_Snl1_complex, no gene assigned.
- YLL024C_translocate_2 → YLL024C_translocate_3 in the cytoplasm. YLL024C_Post_translation_PSTA_sec_SEC61SEC63C_complex, no gene assigned.
- YLL045C_peptide → YLL045C_folding in the cytoplasm. YLL045C folding into c, no gene assigned.
- YLL045C_folding → YLL045C_misfolding in the cytoplasm. YLL045C Misfolding, no gene assigned.
- YLL045C_misfolding → YLL045C_subunit in the cytoplasm. YLL045C Misfolding, no gene assigned.
- 332 H2O + 332 ATP + YLL045C_subunit → 332 H+ + 332 phosphate + 13 L-glutamate + 4 L-methionine + 35 L-alanine + 9 L-glutamine + 332 ADP + 10 L-aspartate + 13 L-glycine + 11 L-arginine + 12 L-asparagine + 12 L-serine + L-cysteine + 3 L-histidine + 12 L-isoleucine + 15 L-proline + 14 L-threonine + 2 L-tryptophan + 8 L-tyrosine + 21 L-leucine + 37 L-lysine + 7 L-phenylalanine + 18 L-valine in the cytoplasm. r_YLL045C_subunit_degradation, no gene assigned.
- YLR009W_peptide → YLR009W_folding in the cytoplasm. YLR009W folding into c, no gene assigned.
- YLR009W_folding → YLR009W_misfolding in the cytoplasm. YLR009W Misfolding, no gene assigned.
- YLR009W_misfolding → YLR009W_subunit in the cytoplasm. YLR009W Misfolding, no gene assigned.
- 258 H2O + 258 ATP + YLR009W_subunit → 258 H+ + 258 phosphate + 29 L-glutamate + 6 L-methionine + 15 L-alanine + 8 L-glutamine + 258 ADP + 7 L-aspartate + 4 L-glycine + 26 L-arginine + 9 L-asparagine + 9 L-serine + 5 L-cysteine + 3 L-histidine + 9 L-isoleucine + 5 L-proline + 6 L-threonine + L-tryptophan + 4 L-tyrosine + 13 L-leucine + 23 L-lysine + 10 L-phenylalanine + 8 L-valine in the cytoplasm. r_YLR009W_subunit_degradation, no gene assigned.
- YLR022C_peptide → YLR022C_folding in the cytoplasm. YLR022C folding into c, no gene assigned.
- YLR022C_folding → YLR022C_misfolding in the cytoplasm. YLR022C Misfolding, no gene assigned.
- YLR022C_misfolding → YLR022C_subunit in the cytoplasm. YLR022C Misfolding, no gene assigned.
- 325 H2O + 325 ATP + YLR022C_subunit → 325 H+ + 325 phosphate + 17 L-glutamate + 10 L-methionine + 12 L-alanine + 14 L-glutamine + 325 ADP + 12 L-aspartate + 8 L-glycine + 9 L-arginine + 14 L-asparagine + 14 L-serine + 5 L-cysteine + 4 L-histidine + 21 L-isoleucine + 14 L-proline + 12 L-threonine + L-tryptophan + 4 L-tyrosine + 24 L-leucine + 30 L-lysine + 4 L-phenylalanine + 22 L-valine in the cytoplasm. r_YLR022C_subunit_degradation, no gene assigned.
- YLR029C_peptide → YLR029C_folding in the cytoplasm. YLR029C folding into c, no gene assigned.
- YLR029C_folding → YLR029C_misfolding in the cytoplasm. YLR029C Misfolding, no gene assigned.
- YLR029C_misfolding → YLR029C_subunit in the cytoplasm. YLR029C Misfolding, no gene assigned.
- 265 H2O + 265 ATP + YLR029C_subunit → 265 H+ + 265 phosphate + 8 L-glutamate + 2 L-methionine + 15 L-alanine + 10 L-glutamine + 265 ADP + 6 L-aspartate + 13 L-glycine + 33 L-arginine + 12 L-asparagine + 6 L-serine + L-cysteine + 5 L-histidine + 6 L-isoleucine + 7 L-proline + 10 L-threonine + 5 L-tryptophan + 12 L-tyrosine + 13 L-leucine + 22 L-lysine + 4 L-phenylalanine + 15 L-valine in the cytoplasm. r_YLR029C_subunit_degradation, no gene assigned.
- YLR048W_peptide → YLR048W_folding in the cytoplasm. YLR048W folding into c, no gene assigned.
- YLR048W_folding → YLR048W_misfolding in the cytoplasm. YLR048W Misfolding, no gene assigned.
- YLR048W_misfolding → YLR048W_subunit in the cytoplasm. YLR048W Misfolding, no gene assigned.
- 327 H2O + 327 ATP + YLR048W_subunit → 327 H+ + 327 phosphate + 27 L-glutamate + 3 L-methionine + 32 L-alanine + 8 L-glutamine + 327 ADP + 12 L-aspartate + 12 L-glycine + 15 L-arginine + 12 L-asparagine + 10 L-serine + L-cysteine + 5 L-histidine + 15 L-isoleucine + 16 L-proline + 15 L-threonine + 5 L-tryptophan + 7 L-tyrosine + 20 L-leucine + 7 L-lysine + 8 L-phenylalanine + 23 L-valine in the cytoplasm. r_YLR048W_subunit_degradation, no gene assigned.
- YLR061W_peptide → YLR061W_folding in the cytoplasm. YLR061W folding into c, no gene assigned.
- YLR061W_folding → YLR061W_misfolding in the cytoplasm. YLR061W Misfolding, no gene assigned.
- YLR061W_misfolding → YLR061W_subunit in the cytoplasm. YLR061W Misfolding, no gene assigned.
- 157 H2O + 157 ATP + YLR061W_subunit → 157 H+ + 157 phosphate + 11 L-glutamate + 2 L-methionine + 8 L-alanine + 3 L-glutamine + 157 ADP + 7 L-aspartate + 6 L-glycine + 4 L-arginine + 6 L-asparagine + 7 L-serine + L-histidine + 4 L-isoleucine + 4 L-proline + 13 L-threonine + L-tryptophan + 7 L-tyrosine + 7 L-leucine + 13 L-lysine + 5 L-phenylalanine + 13 L-valine in the cytoplasm. r_YLR061W_subunit_degradation, no gene assigned.
- YLR074C_peptide → YLR074C_folding in the cytoplasm. YLR074C folding into c, no gene assigned.
- YLR074C_folding → YLR074C_misfolding in the cytoplasm. YLR074C Misfolding, no gene assigned.
- YLR074C_misfolding → YLR074C_subunit in the cytoplasm. YLR074C Misfolding, no gene assigned.
- 215 H2O + 215 ATP + YLR074C_subunit → 215 H+ + 215 phosphate + 14 L-glutamate + 3 L-methionine + 18 L-alanine + 6 L-glutamine + 215 ADP + 7 L-aspartate + 7 L-glycine + 9 L-arginine + 8 L-asparagine + 10 L-serine + 2 L-cysteine + 5 L-histidine + 4 L-isoleucine + 6 L-proline + 16 L-threonine + L-tryptophan + 7 L-tyrosine + 17 L-leucine + 16 L-lysine + L-phenylalanine + 10 L-valine in the cytoplasm. r_YLR074C_subunit_degradation, no gene assigned.
- YLR075W_peptide → YLR075W_folding in the cytoplasm. YLR075W folding into c, no gene assigned.
- YLR075W_folding → YLR075W_misfolding in the cytoplasm. YLR075W Misfolding, no gene assigned.
- YLR075W_misfolding → YLR075W_subunit in the cytoplasm. YLR075W Misfolding, no gene assigned.
- 287 H2O + 287 ATP + YLR075W_subunit → 287 H+ + 287 phosphate + 12 L-glutamate + 5 L-methionine + 20 L-alanine + 8 L-glutamine + 287 ADP + 11 L-aspartate + 14 L-glycine + 22 L-arginine + 9 L-asparagine + 12 L-serine + 4 L-cysteine + 5 L-histidine + 10 L-isoleucine + 10 L-proline + 5 L-threonine + 2 L-tryptophan + 9 L-tyrosine + 17 L-leucine + 22 L-lysine + 10 L-phenylalanine + 15 L-valine in the cytoplasm. r_YLR075W_subunit_degradation, no gene assigned.
- YLR185W_peptide → YLR185W_folding in the cytoplasm. YLR185W folding into c, no gene assigned.
- YLR185W_folding → YLR185W_misfolding in the cytoplasm. YLR185W Misfolding, no gene assigned.
- YLR185W_misfolding → YLR185W_subunit in the cytoplasm. YLR185W Misfolding, no gene assigned.
- 114 H2O + 114 ATP + YLR185W_subunit → 114 H+ + 114 phosphate + 3 L-methionine + 7 L-alanine + 2 L-glutamine + 114 ADP + 10 L-glycine + 11 L-arginine + 4 L-asparagine + 10 L-serine + 4 L-cysteine + 5 L-histidine + 2 L-proline + 8 L-threonine + L-tryptophan + 3 L-tyrosine + 2 L-leucine + 11 L-lysine + 4 L-phenylalanine + 2 L-valine in the cytoplasm. r_YLR185W_subunit_degradation, no gene assigned.
- YLR264W_peptide → YLR264W_folding in the cytoplasm. YLR264W folding into c, no gene assigned.
- YLR264W_folding → YLR264W_misfolding in the cytoplasm. YLR264W Misfolding, no gene assigned.
- YLR264W_misfolding → YLR264W_subunit in the cytoplasm. YLR264W Misfolding, no gene assigned.
- 87 H2O + 87 ATP + YLR264W_subunit → 87 H+ + 87 phosphate + 6 L-glutamate + 3 L-methionine + 2 L-alanine + L-glutamine + 87 ADP + 3 L-aspartate + 5 L-glycine + 10 L-arginine + 2 L-asparagine + 4 L-serine + 3 L-isoleucine + 2 L-proline + 6 L-threonine + 6 L-leucine + 4 L-lysine + L-phenylalanine + 10 L-valine in the cytoplasm. r_YLR264W_subunit_degradation, no gene assigned.
- YLR287C_A_peptide → YLR287C_A_folding in the cytoplasm. YLR287C_A folding into c, no gene assigned.
- YLR287C_A_folding → YLR287C_A_misfolding in the cytoplasm. YLR287C_A Misfolding, no gene assigned.
- YLR287C_A_misfolding → YLR287C_A_subunit in the cytoplasm. YLR287C_A Misfolding, no gene assigned.
- 81 H2O + 81 ATP + YLR287C_A_subunit → 81 H+ + 81 phosphate + 2 L-glutamate + 3 L-methionine + 4 L-alanine + 2 L-glutamine + 81 ADP + 5 L-glycine + 7 L-arginine + 3 L-asparagine + 3 L-serine + L-histidine + 5 L-proline + 4 L-threonine + 2 L-tyrosine + 4 L-leucine + 11 L-lysine + L-phenylalanine + 7 L-valine in the cytoplasm. r_YLR287C_A_subunit_degradation, no gene assigned.
- YLR325C_peptide → YLR325C_folding in the cytoplasm. YLR325C folding into c, no gene assigned.
- YLR325C_folding → YLR325C_misfolding in the cytoplasm. YLR325C Misfolding, no gene assigned.
- YLR325C_misfolding → YLR325C_subunit in the cytoplasm. YLR325C Misfolding, no gene assigned.
- 101 H2O + 101 ATP + YLR325C_subunit → 101 H+ + 101 phosphate + 2 L-glutamate + 2 L-methionine + 6 L-alanine + 3 L-glutamine + 101 ADP + 3 L-aspartate + 3 L-glycine + 6 L-arginine + 4 L-asparagine + 4 L-serine + 5 L-isoleucine + 3 L-proline + 7 L-threonine + L-tyrosine + 9 L-leucine + 13 L-lysine + 3 L-phenylalanine + 5 L-valine in the cytoplasm. r_YLR325C_subunit_degradation, no gene assigned.
- YLR333C_peptide → YLR333C_folding in the cytoplasm. YLR333C folding into c, no gene assigned.
- YLR333C_folding → YLR333C_misfolding in the cytoplasm. YLR333C Misfolding, no gene assigned.
- YLR333C_misfolding → YLR333C_subunit in the cytoplasm. YLR333C Misfolding, no gene assigned.
- 140 H2O + 140 ATP + YLR333C_subunit → 140 H+ + 140 phosphate + 5 L-glutamate + 3 L-methionine + 15 L-alanine + 5 L-glutamine + 140 ADP + 4 L-aspartate + 5 L-glycine + 7 L-arginine + 10 L-serine + 3 L-histidine + 8 L-isoleucine + 4 L-proline + 2 L-threonine + L-tryptophan + 4 L-tyrosine + 9 L-leucine + 18 L-lysine + 6 L-valine in the cytoplasm. r_YLR333C_subunit_degradation, no gene assigned.
- YLR340W_peptide → YLR340W_folding in the cytoplasm. YLR340W folding into c, no gene assigned.
- YLR340W_folding → YLR340W_misfolding in the cytoplasm. YLR340W Misfolding, no gene assigned.
- YLR340W_misfolding → YLR340W_subunit in the cytoplasm. YLR340W Misfolding, no gene assigned.
- 405 H2O + 405 ATP + YLR340W_subunit → 405 H+ + 405 phosphate + 27 L-glutamate + 7 L-methionine + 36 L-alanine + 6 L-glutamine + 405 ADP + 17 L-aspartate + 22 L-glycine + 13 L-arginine + 14 L-asparagine + 22 L-serine + 4 L-histidine + 18 L-isoleucine + 15 L-proline + 14 L-threonine + L-tryptophan + 9 L-tyrosine + 25 L-leucine + 15 L-lysine + 15 L-phenylalanine + 33 L-valine in the cytoplasm. r_YLR340W_subunit_degradation, no gene assigned.
- YLR344W_peptide → YLR344W_folding in the cytoplasm. YLR344W folding into c, no gene assigned.
- YLR344W_folding → YLR344W_misfolding in the cytoplasm. YLR344W Misfolding, no gene assigned.
- YLR344W_misfolding → YLR344W_subunit in the cytoplasm. YLR344W Misfolding, no gene assigned.
- 165 H2O + 165 ATP + YLR344W_subunit → 165 H+ + 165 phosphate + 5 L-glutamate + 2 L-methionine + 10 L-alanine + 6 L-glutamine + 165 ADP + 7 L-aspartate + 7 L-glycine + 12 L-arginine + 2 L-asparagine + 12 L-serine + 2 L-histidine + 6 L-isoleucine + 5 L-proline + 3 L-threonine + 3 L-tyrosine + 14 L-leucine + 18 L-lysine + 2 L-phenylalanine + 12 L-valine in the cytoplasm. r_YLR344W_subunit_degradation, no gene assigned.
- YLR367W_peptide → YLR367W_folding in the cytoplasm. YLR367W folding into c, no gene assigned.
- YLR367W_folding → YLR367W_misfolding in the cytoplasm. YLR367W Misfolding, no gene assigned.
- YLR367W_misfolding → YLR367W_subunit in the cytoplasm. YLR367W Misfolding, no gene assigned.
- 169 H2O + 169 ATP + YLR367W_subunit → 169 H+ + 169 phosphate + 6 L-glutamate + 4 L-methionine + 8 L-alanine + 5 L-glutamine + 169 ADP + 5 L-aspartate + 11 L-glycine + 9 L-arginine + 7 L-asparagine + 8 L-serine + L-cysteine + 4 L-histidine + 12 L-isoleucine + 3 L-proline + 5 L-threonine + L-tryptophan + 4 L-tyrosine + 11 L-leucine + 11 L-lysine + 5 L-phenylalanine + 11 L-valine in the cytoplasm. r_YLR367W_subunit_degradation, no gene assigned.
- YLR387C_peptide → YLR387C_folding in the cytoplasm. YLR387C folding into c, no gene assigned.
- YLR387C_folding → YLR387C_misfolding in the cytoplasm. YLR387C Misfolding, no gene assigned.
- YLR387C_misfolding → YLR387C_subunit in the cytoplasm. YLR387C Misfolding, no gene assigned.
- 561 H2O + 561 ATP + YLR387C_subunit → 561 H+ + 561 phosphate + 37 L-glutamate + 10 L-methionine + 19 L-alanine + 22 L-glutamine + 561 ADP + 25 L-aspartate + 21 L-glycine + 28 L-arginine + 30 L-asparagine + 35 L-serine + 9 L-cysteine + 11 L-histidine + 26 L-isoleucine + 15 L-proline + 27 L-threonine + L-tryptophan + 17 L-tyrosine + 32 L-leucine + 35 L-lysine + 15 L-phenylalanine + 18 L-valine in the cytoplasm. r_YLR387C_subunit_degradation, no gene assigned.
- YLR388W_peptide → YLR388W_folding in the cytoplasm. YLR388W folding into c, no gene assigned.
- YLR388W_folding → YLR388W_misfolding in the cytoplasm. YLR388W Misfolding, no gene assigned.
- YLR388W_misfolding → YLR388W_subunit in the cytoplasm. YLR388W Misfolding, no gene assigned.
- 72 H2O + 72 ATP + YLR388W_subunit → 72 H+ + 72 phosphate + 2 L-glutamate + 2 L-methionine + 2 L-alanine + 2 L-glutamine + 72 ADP + L-aspartate + 5 L-glycine + 8 L-arginine + 4 L-asparagine + 4 L-serine + 4 L-cysteine + 3 L-histidine + 3 L-isoleucine + L-proline + L-threonine + L-tryptophan + 2 L-tyrosine + 2 L-leucine + 4 L-lysine + 4 L-phenylalanine + 2 L-valine in the cytoplasm. r_YLR388W_subunit_degradation, no gene assigned.
- YLR397C_peptide → YLR397C_folding in the cytoplasm. YLR397C folding into c, no gene assigned.
- YLR397C_folding → YLR397C_misfolding in the cytoplasm. YLR397C Misfolding, no gene assigned.
- YLR397C_misfolding → YLR397C_subunit in the cytoplasm. YLR397C Misfolding, no gene assigned.
- 1014 H2O + 1014 ATP + YLR397C_subunit → 1014 H+ + 1014 phosphate + 57 L-glutamate + 19 L-methionine + 66 L-alanine + 15 L-glutamine + 1014 ADP + 49 L-aspartate + 57 L-glycine + 38 L-arginine + 28 L-asparagine + 69 L-serine + 7 L-cysteine + 14 L-histidine + 57 L-isoleucine + 42 L-proline + 41 L-threonine + L-tryptophan + 18 L-tyrosine + 73 L-leucine + 51 L-lysine + 27 L-phenylalanine + 52 L-valine in the cytoplasm. r_YLR397C_subunit_degradation, no gene assigned.
- YLR406C_peptide → YLR406C_folding in the cytoplasm. YLR406C folding into c, no gene assigned.
- YLR406C_folding → YLR406C_misfolding in the cytoplasm. YLR406C Misfolding, no gene assigned.
- YLR406C_misfolding → YLR406C_subunit in the cytoplasm. YLR406C Misfolding, no gene assigned.
- 146 H2O + 146 ATP + YLR406C_subunit → 146 H+ + 146 phosphate + 11 L-glutamate + 3 L-methionine + 10 L-alanine + 2 L-glutamine + 146 ADP + 4 L-aspartate + 6 L-glycine + 11 L-arginine + 4 L-asparagine + 4 L-serine + 3 L-histidine + 4 L-isoleucine + 4 L-proline + 4 L-threonine + L-tryptophan + 3 L-tyrosine + 11 L-leucine + 13 L-lysine + 3 L-phenylalanine + 13 L-valine in the cytoplasm. r_YLR406C_subunit_degradation, no gene assigned.
- YLR421C_peptide → YLR421C_folding in the cytoplasm. YLR421C folding into c, no gene assigned.
- YLR421C_folding → YLR421C_misfolding in the cytoplasm. YLR421C Misfolding, no gene assigned.
- YLR421C_misfolding → YLR421C_subunit in the cytoplasm. YLR421C Misfolding, no gene assigned.
- 202 H2O + 202 ATP + YLR421C_subunit → 202 H+ + 202 phosphate + 21 L-glutamate + 6 L-methionine + 4 L-alanine + 5 L-glutamine + 202 ADP + 9 L-aspartate + 8 L-glycine + 6 L-arginine + 10 L-asparagine + 17 L-serine + 2 L-cysteine + 11 L-isoleucine + 9 L-proline + 4 L-threonine + 4 L-tryptophan + 3 L-tyrosine + 11 L-leucine + 11 L-lysine + 7 L-phenylalanine + 9 L-valine in the cytoplasm. r_YLR421C_subunit_degradation, no gene assigned.
- YLR441C_peptide → YLR441C_folding in the cytoplasm. YLR441C folding into c, no gene assigned.
- YLR441C_folding → YLR441C_misfolding in the cytoplasm. YLR441C Misfolding, no gene assigned.
- YLR441C_misfolding → YLR441C_subunit in the cytoplasm. YLR441C Misfolding, no gene assigned.
- 331 H2O + 331 ATP + YLR441C_subunit → 331 H+ + 331 phosphate + 16 L-glutamate + 5 L-methionine + 15 L-alanine + 11 L-glutamine + 331 ADP + 13 L-aspartate + 16 L-glycine + 15 L-arginine + 11 L-asparagine + 16 L-serine + L-cysteine + 6 L-histidine + 14 L-isoleucine + 5 L-proline + 17 L-threonine + 2 L-tryptophan + 2 L-tyrosine + 22 L-leucine + 34 L-lysine + 11 L-phenylalanine + 24 L-valine in the cytoplasm. r_YLR441C_subunit_degradation, no gene assigned.
- YLR448W_peptide → YLR448W_folding in the cytoplasm. YLR448W folding into c, no gene assigned.
- YLR448W_folding → YLR448W_misfolding in the cytoplasm. YLR448W Misfolding, no gene assigned.
- YLR448W_misfolding → YLR448W_subunit in the cytoplasm. YLR448W Misfolding, no gene assigned.
- 228 H2O + 228 ATP + YLR448W_subunit → 228 H+ + 228 phosphate + 13 L-glutamate + 2 L-methionine + 14 L-alanine + 7 L-glutamine + 228 ADP + 5 L-aspartate + 7 L-glycine + 10 L-arginine + 7 L-asparagine + 7 L-serine + 2 L-histidine + 4 L-isoleucine + 10 L-proline + 11 L-threonine + L-tryptophan + 5 L-tyrosine + 20 L-leucine + 26 L-lysine + 7 L-phenylalanine + 19 L-valine in the cytoplasm. r_YLR448W_subunit_degradation, no gene assigned.
- YML024W_peptide → YML024W_folding in the cytoplasm. YML024W folding into c, no gene assigned.
- YML024W_folding → YML024W_misfolding in the cytoplasm. YML024W Misfolding, no gene assigned.
- YML024W_misfolding → YML024W_subunit in the cytoplasm. YML024W Misfolding, no gene assigned.
- 176 H2O + 176 ATP + YML024W_subunit → 176 H+ + 176 phosphate + 7 L-glutamate + 3 L-methionine + 6 L-alanine + 7 L-glutamine + 176 ADP + 7 L-aspartate + 6 L-glycine + 17 L-arginine + 6 L-asparagine + 10 L-serine + L-cysteine + L-histidine + 7 L-isoleucine + 4 L-proline + 8 L-threonine + 5 L-tyrosine + 15 L-leucine + 14 L-lysine + 2 L-phenylalanine + 11 L-valine in the cytoplasm. r_YML024W_subunit_degradation, no gene assigned.
- YML026C_peptide → YML026C_folding in the cytoplasm. YML026C folding into c, no gene assigned.
- YML026C_folding → YML026C_misfolding in the cytoplasm. YML026C Misfolding, no gene assigned.
- YML026C_misfolding → YML026C_subunit in the cytoplasm. YML026C Misfolding, no gene assigned.
- 189 H2O + 189 ATP + YML026C_subunit → 189 H+ + 189 phosphate + 7 L-glutamate + 3 L-methionine + 7 L-alanine + 8 L-glutamine + 189 ADP + 8 L-aspartate + 10 L-glycine + 16 L-arginine + 9 L-asparagine + 4 L-serine + L-cysteine + 7 L-histidine + 10 L-isoleucine + 2 L-proline + 10 L-threonine + 2 L-tryptophan + 4 L-tyrosine + 15 L-leucine + 11 L-lysine + 3 L-phenylalanine + 10 L-valine in the cytoplasm. r_YML026C_subunit_degradation, no gene assigned.
- YML063W_peptide → YML063W_folding in the cytoplasm. YML063W folding into c, no gene assigned.
- YML063W_folding → YML063W_misfolding in the cytoplasm. YML063W Misfolding, no gene assigned.
- YML063W_misfolding → YML063W_subunit in the cytoplasm. YML063W Misfolding, no gene assigned.
- 331 H2O + 331 ATP + YML063W_subunit → 331 H+ + 331 phosphate + 16 L-glutamate + 5 L-methionine + 15 L-alanine + 10 L-glutamine + 331 ADP + 13 L-aspartate + 15 L-glycine + 16 L-arginine + 13 L-asparagine + 16 L-serine + L-cysteine + 6 L-histidine + 13 L-isoleucine + 5 L-proline + 16 L-threonine + 2 L-tryptophan + 2 L-tyrosine + 23 L-leucine + 33 L-lysine + 11 L-phenylalanine + 25 L-valine in the cytoplasm. r_YML063W_subunit_degradation, no gene assigned.
- YML073C_peptide → YML073C_folding in the cytoplasm. YML073C folding into c, no gene assigned.
- YML073C_folding → YML073C_misfolding in the cytoplasm. YML073C Misfolding, no gene assigned.
- YML073C_misfolding → YML073C_subunit in the cytoplasm. YML073C Misfolding, no gene assigned.
- 228 H2O + 228 ATP + YML073C_subunit → 228 H+ + 228 phosphate + 13 L-glutamate + 3 L-methionine + 16 L-alanine + 6 L-glutamine + 228 ADP + 5 L-aspartate + 7 L-glycine + 10 L-arginine + 8 L-asparagine + 9 L-serine + 2 L-histidine + 6 L-isoleucine + 9 L-proline + 7 L-threonine + L-tryptophan + 5 L-tyrosine + 19 L-leucine + 27 L-lysine + 7 L-phenylalanine + 17 L-valine in the cytoplasm. r_YML073C_subunit_degradation, no gene assigned.
- YML092C_peptide → YML092C_folding in the cytoplasm. YML092C folding into c, no gene assigned.
- YML092C_folding → YML092C_misfolding in the cytoplasm. YML092C Misfolding, no gene assigned.
- YML092C_misfolding → YML092C_subunit in the cytoplasm. YML092C Misfolding, no gene assigned.
- 325 H2O + 325 ATP + YML092C_subunit → 325 H+ + 325 phosphate + 17 L-glutamate + 5 L-methionine + 18 L-alanine + 6 L-glutamine + 325 ADP + 14 L-aspartate + 23 L-glycine + 9 L-arginine + 6 L-asparagine + 23 L-serine + 3 L-histidine + 15 L-isoleucine + 12 L-proline + 19 L-threonine + 2 L-tryptophan + 10 L-tyrosine + 26 L-leucine + 18 L-lysine + 9 L-phenylalanine + 16 L-valine in the cytoplasm. r_YML092C_subunit_degradation, no gene assigned.
- YMR116C_peptide → YMR116C_folding in the cytoplasm. YMR116C folding into c, no gene assigned.
- YMR116C_folding → YMR116C_misfolding in the cytoplasm. YMR116C Misfolding, no gene assigned.
- YMR116C_misfolding → YMR116C_subunit in the cytoplasm. YMR116C Misfolding, no gene assigned.
- 414 H2O + 414 ATP + YMR116C_subunit → 414 H+ + 414 phosphate + 9 L-glutamate + 8 L-methionine + 35 L-alanine + 12 L-glutamine + 414 ADP + 25 L-aspartate + 22 L-glycine + 10 L-arginine + 15 L-asparagine + 28 L-serine + 2 L-cysteine + 7 L-histidine + 16 L-isoleucine + 8 L-proline + 23 L-threonine + 11 L-tryptophan + 7 L-tyrosine + 29 L-leucine + 19 L-lysine + 10 L-phenylalanine + 24 L-valine in the cytoplasm. r_YMR116C_subunit_degradation, no gene assigned.
- YMR121C_peptide → YMR121C_folding in the cytoplasm. YMR121C folding into c, no gene assigned.
- YMR121C_folding → YMR121C_misfolding in the cytoplasm. YMR121C Misfolding, no gene assigned.
- YMR121C_misfolding → YMR121C_subunit in the cytoplasm. YMR121C Misfolding, no gene assigned.
- 265 H2O + 265 ATP + YMR121C_subunit → 265 H+ + 265 phosphate + 9 L-glutamate + 2 L-methionine + 15 L-alanine + 9 L-glutamine + 265 ADP + 5 L-aspartate + 13 L-glycine + 33 L-arginine + 13 L-asparagine + 6 L-serine + L-cysteine + 5 L-histidine + 6 L-isoleucine + 7 L-proline + 10 L-threonine + 5 L-tryptophan + 12 L-tyrosine + 13 L-leucine + 22 L-lysine + 4 L-phenylalanine + 15 L-valine in the cytoplasm. r_YMR121C_subunit_degradation, no gene assigned.
- YMR142C_peptide → YMR142C_folding in the cytoplasm. YMR142C folding into c, no gene assigned.
- YMR142C_folding → YMR142C_misfolding in the cytoplasm. YMR142C Misfolding, no gene assigned.
- YMR142C_misfolding → YMR142C_subunit in the cytoplasm. YMR142C Misfolding, no gene assigned.
- 258 H2O + 258 ATP + YMR142C_subunit → 258 H+ + 258 phosphate + 14 L-glutamate + 2 L-methionine + 33 L-alanine + 9 L-glutamine + 258 ADP + 7 L-aspartate + 8 L-glycine + 26 L-arginine + 8 L-asparagine + 6 L-serine + 4 L-histidine + 10 L-isoleucine + 9 L-proline + 7 L-threonine + L-tryptophan + 3 L-tyrosine + 11 L-leucine + 20 L-lysine + 8 L-phenylalanine + 14 L-valine in the cytoplasm. r_YMR142C_subunit_degradation, no gene assigned.
- YMR143W_peptide → YMR143W_folding in the cytoplasm. YMR143W folding into c, no gene assigned.
- YMR143W_folding → YMR143W_misfolding in the cytoplasm. YMR143W Misfolding, no gene assigned.
- YMR143W_misfolding → YMR143W_subunit in the cytoplasm. YMR143W Misfolding, no gene assigned.
- 185 H2O + 185 ATP + YMR143W_subunit → 185 H+ + 185 phosphate + 6 L-glutamate + 2 L-methionine + 12 L-alanine + 6 L-glutamine + 185 ADP + 5 L-aspartate + 12 L-glycine + 10 L-arginine + 3 L-asparagine + 11 L-serine + 3 L-histidine + 8 L-isoleucine + 6 L-proline + 6 L-threonine + 6 L-tyrosine + 11 L-leucine + 17 L-lysine + 6 L-phenylalanine + 14 L-valine in the cytoplasm. r_YMR143W_subunit_degradation, no gene assigned.
- YMR194W_peptide → YMR194W_folding in the cytoplasm. YMR194W folding into c, no gene assigned.
- YMR194W_folding → YMR194W_misfolding in the cytoplasm. YMR194W Misfolding, no gene assigned.
- YMR194W_misfolding → YMR194W_subunit in the cytoplasm. YMR194W Misfolding, no gene assigned.
- 130 H2O + 130 ATP + YMR194W_subunit → 130 H+ + 130 phosphate + 5 L-glutamate + 4 L-methionine + 11 L-alanine + 130 ADP + L-aspartate + 7 L-glycine + 12 L-arginine + 5 L-asparagine + 8 L-serine + L-histidine + 8 L-isoleucine + 3 L-proline + 6 L-threonine + 2 L-tyrosine + 6 L-leucine + 14 L-lysine + 2 L-phenylalanine + 6 L-valine in the cytoplasm. r_YMR194W_subunit_degradation, no gene assigned.
- YMR230W_peptide → YMR230W_folding in the cytoplasm. YMR230W folding into c, no gene assigned.
- YMR230W_folding → YMR230W_misfolding in the cytoplasm. YMR230W Misfolding, no gene assigned.
- YMR230W_misfolding → YMR230W_subunit in the cytoplasm. YMR230W Misfolding, no gene assigned.
- 136 H2O + 136 ATP + YMR230W_subunit → 136 H+ + 136 phosphate + 10 L-glutamate + 3 L-methionine + 3 L-alanine + 10 L-glutamine + 136 ADP + 2 L-aspartate + 4 L-glycine + 6 L-arginine + 5 L-asparagine + 4 L-serine + 3 L-histidine + 5 L-isoleucine + 5 L-proline + 6 L-threonine + L-tryptophan + 11 L-tyrosine + 9 L-leucine + 9 L-lysine + 3 L-phenylalanine + 7 L-valine in the cytoplasm. r_YMR230W_subunit_degradation, no gene assigned.
- YMR242C_peptide → YMR242C_folding in the cytoplasm. YMR242C folding into c, no gene assigned.
- YMR242C_folding → YMR242C_misfolding in the cytoplasm. YMR242C Misfolding, no gene assigned.
- YMR242C_misfolding → YMR242C_subunit in the cytoplasm. YMR242C Misfolding, no gene assigned.
- 223 H2O + 223 ATP + YMR242C_subunit → 223 H+ + 223 phosphate + 10 L-glutamate + 5 L-methionine + 12 L-alanine + 7 L-glutamine + 223 ADP + 5 L-aspartate + 4 L-glycine + 16 L-arginine + 5 L-asparagine + 12 L-serine + 7 L-histidine + 10 L-isoleucine + 7 L-proline + 9 L-threonine + 2 L-tryptophan + 9 L-tyrosine + 9 L-leucine + 19 L-lysine + 10 L-phenylalanine + 15 L-valine in the cytoplasm. r_YMR242C_subunit_degradation, no gene assigned.
- YMR285C_peptide → YMR285C_folding in the cytoplasm. YMR285C folding into c, no gene assigned.
- YMR285C_folding → YMR285C_misfolding in the cytoplasm. YMR285C Misfolding, no gene assigned.
- YMR285C_misfolding → YMR285C_subunit in the cytoplasm. YMR285C Misfolding, no gene assigned.
- 669 H2O + 669 ATP + YMR285C_subunit → 669 H+ + 669 phosphate + 39 L-glutamate + 15 L-methionine + 23 L-alanine + 21 L-glutamine + 669 ADP + 35 L-aspartate + 30 L-glycine + 26 L-arginine + 26 L-asparagine + 33 L-serine + 10 L-cysteine + 19 L-histidine + 18 L-isoleucine + 24 L-proline + 21 L-threonine + 8 L-tryptophan + 19 L-tyrosine + 42 L-leucine + 50 L-lysine + 24 L-phenylalanine + 33 L-valine in the cytoplasm. r_YMR285C_subunit_degradation, no gene assigned.
- YMR314W_peptide → YMR314W_folding in the cytoplasm. YMR314W folding into c, no gene assigned.
- YMR314W_folding → YMR314W_misfolding in the cytoplasm. YMR314W Misfolding, no gene assigned.
- YMR314W_misfolding → YMR314W_subunit in the cytoplasm. YMR314W Misfolding, no gene assigned.
- 304 H2O + 304 ATP + YMR314W_subunit → 304 H+ + 304 phosphate + 12 L-glutamate + 3 L-methionine + 20 L-alanine + 10 L-glutamine + 304 ADP + 14 L-aspartate + 21 L-glycine + 12 L-arginine + 11 L-asparagine + 17 L-serine + 3 L-cysteine + 4 L-histidine + 14 L-isoleucine + 6 L-proline + 14 L-threonine + 12 L-tyrosine + 26 L-leucine + 14 L-lysine + 7 L-phenylalanine + 15 L-valine in the cytoplasm. r_YMR314W_subunit_degradation, no gene assigned.
- YNL067W_peptide → YNL067W_folding in the cytoplasm. YNL067W folding into c, no gene assigned.
- YNL067W_folding → YNL067W_misfolding in the cytoplasm. YNL067W Misfolding, no gene assigned.
- YNL067W_misfolding → YNL067W_subunit in the cytoplasm. YNL067W Misfolding, no gene assigned.
- 248 H2O + 248 ATP + YNL067W_subunit → 248 H+ + 248 phosphate + 9 L-glutamate + 5 L-methionine + 7 L-alanine + 7 L-glutamine + 248 ADP + 12 L-aspartate + 12 L-glycine + 11 L-arginine + 13 L-asparagine + 8 L-serine + L-cysteine + 5 L-histidine + 18 L-isoleucine + 4 L-proline + 11 L-threonine + 6 L-tyrosine + 9 L-leucine + 20 L-lysine + 7 L-phenylalanine + 27 L-valine in the cytoplasm. r_YNL067W_subunit_degradation, no gene assigned.
- YNL069C_peptide → YNL069C_folding in the cytoplasm. YNL069C folding into c, no gene assigned.
- YNL069C_folding → YNL069C_misfolding in the cytoplasm. YNL069C Misfolding, no gene assigned.
- YNL069C_misfolding → YNL069C_subunit in the cytoplasm. YNL069C Misfolding, no gene assigned.
- 257 H2O + 257 ATP + YNL069C_subunit → 257 H+ + 257 phosphate + 8 L-glutamate + 3 L-methionine + 23 L-alanine + 5 L-glutamine + 257 ADP + 7 L-aspartate + 11 L-glycine + 17 L-arginine + 4 L-asparagine + 14 L-serine + 4 L-histidine + 8 L-isoleucine + 8 L-proline + 8 L-threonine + L-tryptophan + 8 L-tyrosine + 17 L-leucine + 26 L-lysine + 9 L-phenylalanine + 18 L-valine in the cytoplasm. r_YNL069C_subunit_degradation, no gene assigned.
- YNL096C_peptide → YNL096C_folding in the cytoplasm. YNL096C folding into c, no gene assigned.
- YNL096C_folding → YNL096C_misfolding in the cytoplasm. YNL096C Misfolding, no gene assigned.
- YNL096C_misfolding → YNL096C_subunit in the cytoplasm. YNL096C Misfolding, no gene assigned.
- 247 H2O + 247 ATP + YNL096C_subunit → 247 H+ + 247 phosphate + 12 L-glutamate + 3 L-methionine + 9 L-alanine + 13 L-glutamine + 247 ADP + 9 L-aspartate + 6 L-glycine + 13 L-arginine + 3 L-asparagine + 16 L-serine + 3 L-histidine + 12 L-isoleucine + 11 L-proline + 10 L-threonine + 4 L-tyrosine + 21 L-leucine + 20 L-lysine + 7 L-phenylalanine + 19 L-valine in the cytoplasm. r_YNL096C_subunit_degradation, no gene assigned.
- YNL110C_peptide → YNL110C_folding in the cytoplasm. YNL110C folding into c, no gene assigned.
- YNL110C_folding → YNL110C_misfolding in the cytoplasm. YNL110C Misfolding, no gene assigned.
- YNL110C_misfolding → YNL110C_subunit in the cytoplasm. YNL110C Misfolding, no gene assigned.
- 286 H2O + 286 ATP + YNL110C_subunit → 286 H+ + 286 phosphate + 28 L-glutamate + 6 L-methionine + 10 L-alanine + 9 L-glutamine + 286 ADP + 10 L-aspartate + 11 L-glycine + 8 L-arginine + 8 L-asparagine + 17 L-serine + 6 L-histidine + 10 L-isoleucine + 6 L-proline + 11 L-threonine + L-tryptophan + 7 L-tyrosine + 19 L-leucine + 38 L-lysine + 6 L-phenylalanine + 10 L-valine in the cytoplasm. r_YNL110C_subunit_degradation, no gene assigned.
- YNL112W_peptide → YNL112W_folding in the cytoplasm. YNL112W folding into c, no gene assigned.
- YNL112W_folding → YNL112W_misfolding in the cytoplasm. YNL112W Misfolding, no gene assigned.
- YNL112W_misfolding → YNL112W_subunit in the cytoplasm. YNL112W Misfolding, no gene assigned.
- 709 H2O + 709 ATP + YNL112W_subunit → 709 H+ + 709 phosphate + 31 L-glutamate + 13 L-methionine + 28 L-alanine + 26 L-glutamine + 709 ADP + 37 L-aspartate + 68 L-glycine + 48 L-arginine + 29 L-asparagine + 29 L-serine + 5 L-cysteine + 8 L-histidine + 36 L-isoleucine + 27 L-proline + 27 L-threonine + 7 L-tryptophan + 25 L-tyrosine + 34 L-leucine + 27 L-lysine + 15 L-phenylalanine + 27 L-valine in the cytoplasm. r_YNL112W_subunit_degradation, no gene assigned.
- YNL162W_peptide → YNL162W_folding in the cytoplasm. YNL162W folding into c, no gene assigned.
- YNL162W_folding → YNL162W_misfolding in the cytoplasm. YNL162W Misfolding, no gene assigned.
- YNL162W_misfolding → YNL162W_subunit in the cytoplasm. YNL162W Misfolding, no gene assigned.
- 137 H2O + 137 ATP + YNL162W_subunit → 137 H+ + 137 phosphate + 3 L-glutamate + 2 L-methionine + 6 L-alanine + 9 L-glutamine + 137 ADP + L-aspartate + 9 L-glycine + 8 L-arginine + L-asparagine + 2 L-serine + 5 L-cysteine + 4 L-histidine + 2 L-proline + 10 L-threonine + 3 L-tyrosine + 7 L-leucine + 23 L-lysine + 5 L-phenylalanine + 7 L-valine in the cytoplasm. r_YNL162W_subunit_degradation, no gene assigned.
- YNL163C_peptide → YNL163C_folding in the cytoplasm. YNL163C folding into c, no gene assigned.
- YNL163C_folding → YNL163C_misfolding in the cytoplasm. YNL163C Misfolding, no gene assigned.
- YNL163C_misfolding → YNL163C_subunit in the cytoplasm. YNL163C Misfolding, no gene assigned.
- 1443 H2O + 1443 ATP + YNL163C_subunit → 1443 H+ + 1443 phosphate + 102 L-glutamate + 25 L-methionine + 61 L-alanine + 42 L-glutamine + 1443 ADP + 71 L-aspartate + 61 L-glycine + 54 L-arginine + 48 L-asparagine + 92 L-serine + 17 L-cysteine + 21 L-histidine + 76 L-isoleucine + 51 L-proline + 52 L-threonine + 9 L-tryptophan + 22 L-tyrosine + 115 L-leucine + 71 L-lysine + 42 L-phenylalanine + 79 L-valine in the cytoplasm. r_YNL163C_subunit_degradation, no gene assigned.
- YNL178W_peptide → YNL178W_folding in the cytoplasm. YNL178W folding into c, no gene assigned.
- YNL178W_folding → YNL178W_misfolding in the cytoplasm. YNL178W Misfolding, no gene assigned.
- YNL178W_misfolding → YNL178W_subunit in the cytoplasm. YNL178W Misfolding, no gene assigned.
- 312 H2O + 312 ATP + YNL178W_subunit → 312 H+ + 312 phosphate + 22 L-glutamate + 7 L-methionine + 28 L-alanine + 7 L-glutamine + 312 ADP + 9 L-aspartate + 17 L-glycine + 20 L-arginine + 5 L-asparagine + 9 L-serine + L-cysteine + 2 L-histidine + 13 L-isoleucine + 11 L-proline + 13 L-threonine + 7 L-tyrosine + 19 L-leucine + 18 L-lysine + 8 L-phenylalanine + 25 L-valine in the cytoplasm. r_YNL178W_subunit_degradation, no gene assigned.
- YNL224C_peptide → YNL224C_folding in the cytoplasm. YNL224C folding into c, no gene assigned.
- YNL224C_folding → YNL224C_misfolding in the cytoplasm. YNL224C Misfolding, no gene assigned.
- YNL224C_misfolding → YNL224C_subunit in the cytoplasm. YNL224C Misfolding, no gene assigned.
- 997 H2O + 997 ATP + YNL224C_subunit → 997 H+ + 997 phosphate + 72 L-glutamate + 16 L-methionine + 34 L-alanine + 20 L-glutamine + 997 ADP + 63 L-aspartate + 51 L-glycine + 44 L-arginine + 50 L-asparagine + 71 L-serine + 3 L-cysteine + 19 L-histidine + 49 L-isoleucine + 36 L-proline + 33 L-threonine + 4 L-tryptophan + 24 L-tyrosine + 50 L-leucine + 68 L-lysine + 29 L-phenylalanine + 32 L-valine in the cytoplasm. r_YNL224C_subunit_degradation, no gene assigned.
- YNL301C_peptide → YNL301C_folding in the cytoplasm. YNL301C folding into c, no gene assigned.
- YNL301C_folding → YNL301C_misfolding in the cytoplasm. YNL301C Misfolding, no gene assigned.
- YNL301C_misfolding → YNL301C_subunit in the cytoplasm. YNL301C Misfolding, no gene assigned.